Transport, extracellular in Streptococcus agalactiae LADL 90 503 (part 2 of 3)
Subsystem of AGORA2 Streptococcus agalactiae LADL 90 503, a genome-scale metabolic model of Streptococcus agalactiae LADL 90 503, version 2.01. It holds 458 reactions and 130 genes.

reaction | equation | compartment | EC | gene rule | PMID
beta-glucuronidase reaction product export Deaminated Amiodarone (M5) | Deaminated Amiodarone (M5) [cytosol] → Deaminated Amiodarone (M5) [extracellular space] | several | - | - | -
diacetyl transport out via proton antiport | Diacetyl [cytosol] + H+ [extracellular space] → Diacetyl [extracellular space] + H+ [cytosol] | several | - | - | -
M-diaminopimelic acid ABC transport | meso-2,6-Diaminoheptanedioate [extracellular space] + ATP [cytosol] + H2O [cytosol] → meso-2,6-Diaminoheptanedioate [cytosol] + ADP [cytosol] + H+ [cytosol] + phosphate [cytosol] | several | - | - | -
transport of D-Glucuronate Diclofenac Acyl Glucuronide | Diclofenac Acyl Glucuronide [extracellular space] → Diclofenac Acyl Glucuronide [cytosol] | several | - | 1266066.3.1411_58.peg | -
beta-glucuronidase reaction product export Diclofenac | Diclofenac [cytosol] → Diclofenac [extracellular space] | several | - | - | -
transport of D-Glucuronate Di-N-Desethylamiodarone Glucuronide Conjugate (DDEA_Glc) | Di-N-Desethylamiodarone Glucuronide Conjugate (DDEA_Glc) [extracellular space] → Di-N-Desethylamiodarone Glucuronide Conjugate (DDEA_Glc) [cytosol] | several | - | 1266066.3.1411_58.peg | -
beta-glucuronidase reaction product export Di-N-Desethylamiodarone (DDEA) | Di-N-Desethylamiodarone (DDEA) [cytosol] → Di-N-Desethylamiodarone (DDEA) [extracellular space] | several | - | - | -
transport of D-Glucuronate Desmethylastemozole Glucuronide | Desmethylastemozole Glucuronide [extracellular space] → Desmethylastemozole Glucuronide [cytosol] | several | - | 1266066.3.1411_58.peg | -
beta-glucuronidase reaction product export Desmethylastemizole | Desmethylastemizole [cytosol] → Desmethylastemizole [extracellular space] | several | - | - | -
transport of D-Glucuronate Digoxin 16-Glucuronide | Digoxin 16-Glucuronide [extracellular space] → Digoxin 16-Glucuronide [cytosol] | several | - | 1266066.3.1411_58.peg | -
beta-glucuronidase reaction product export Digoxin | Digoxin [cytosol] → Digoxin [extracellular space] | several | - | - | -
transport of D-Glucuronate Deleobuvir Glucuronide | Deleobuvir Glucuronide [extracellular space] → Deleobuvir Glucuronide [cytosol] | several | - | 1266066.3.1411_58.peg | -
beta-glucuronidase reaction product export Deleobuvir | Deleobuvir [cytosol] → Deleobuvir [extracellular space] | several | - | - | -
beta-glucuronidase reaction product export 5-O-Desmethyl Donepezil | 5-O-Desmethyl Donepezil [cytosol] → 5-O-Desmethyl Donepezil [extracellular space] | several | - | - | -
beta-glucuronidase reaction product export 6-O-Desmethyldonepezil | 6-O-Desmethyldonepezil [cytosol] → 6-O-Desmethyldonepezil [extracellular space] | several | - | - | -
transport of D-Glucuronate Donepezil Metabolite M11 | Donepezil Metabolite M11 [extracellular space] → Donepezil Metabolite M11 [cytosol] | several | - | 1266066.3.1411_58.peg | -
transport of D-Glucuronate Donepezil Metabolite M12 | Donepezil Metabolite M12 [extracellular space] → Donepezil Metabolite M12 [cytosol] | several | - | 1266066.3.1411_58.peg | -
transport of D-Glucuronate Donepezil Metabolite M13 | Donepezil Metabolite M13 [extracellular space] → Donepezil Metabolite M13 [cytosol] | several | - | 1266066.3.1411_58.peg | -
transport of D-Glucuronate Donepezil Metabolite M14 | Donepezil Metabolite M14 [extracellular space] → Donepezil Metabolite M14 [cytosol] | several | - | 1266066.3.1411_58.peg | -
beta-glucuronidase reaction product export Donepezil Metabolite M9 | Donepezil Metabolite M9 [cytosol] → Donepezil Metabolite M9 [extracellular space] | several | - | - | -
transport of D-Glucuronate Etravarine Dihydroxylated Glucuronide | Etravarine Dihydroxylated Glucuronide [extracellular space] → Etravarine Dihydroxylated Glucuronide [cytosol] | several | - | 1266066.3.1411_58.peg | -
beta-glucuronidase reaction product export Etravarine Dihydroxylated (M4  M5  M6) | Etravarine Dihydroxylated (M4, M5, M6) [cytosol] → Etravarine Dihydroxylated (M4, M5, M6) [extracellular space] | several | - | - | -
transport of D-Glucuronate Dihydroxyvoriconazole Glucuronide | Dihydroxyvoriconazole Glucuronide [extracellular space] → Dihydroxyvoriconazole Glucuronide [cytosol] | several | - | 1266066.3.1411_58.peg | -
beta-glucuronidase reaction product export Dihydroxyvoriconazole | Dihydroxyvoriconazole [cytosol] → Dihydroxyvoriconazole [extracellular space] | several | - | - | -
Deoxyribose transport via ABC system | ATP [cytosol] + 2-deoxy-D-ribose [extracellular space] + H2O [cytosol] → ADP [cytosol] + 2-deoxy-D-ribose [cytosol] + H+ [cytosol] + phosphate [cytosol] | several | - | GBS90503_RS06500 and unknown gene and GBS90503_RS06495 and GBS90503_RS06490 | -
transport of D-Glucuronate Dextrorphan O-Glucuronide | Dextrorphan O-Glucuronide [extracellular space] → Dextrorphan O-Glucuronide [cytosol] | several | - | 1266066.3.1411_58.peg | -
beta-glucuronidase reaction product export Dextrorphan | Dextrorphan [cytosol] → Dextrorphan [extracellular space] | several | - | - | -
D-Lactate Transport via Proton Symport | H+ [extracellular space] + D-lactate [extracellular space] ⇌ H+ [cytosol] + D-lactate [cytosol] | several | - | - | -
transport of D-Glucuronate Efavirenz Glucuronide | Efavirenz Glucuronide [extracellular space] → Efavirenz Glucuronide [cytosol] | several | - | 1266066.3.1411_58.peg | -
beta-glucuronidase reaction product export Efavirenz | Efavirenz [cytosol] → Efavirenz [extracellular space] | several | - | - | -
transport of D-Glucuronate Eltrombopag Glucuronide (M2) | Eltrombopag Glucuronide (M2) [extracellular space] → Eltrombopag Glucuronide (M2) [cytosol] | several | - | 1266066.3.1411_58.peg | -
transport of D-Glucuronate Eltrombopag M3 (Glucuronide Conjugate) | Eltrombopag M3 (Glucuronide Conjugate) [extracellular space] → Eltrombopag M3 (Glucuronide Conjugate) [cytosol] | several | - | 1266066.3.1411_58.peg | -
transport of D-Glucuronate Eltrombopag M4 (Glucuronide Conjugate) | Eltrombopag M4 (Glucuronide Conjugate) [extracellular space] → Eltrombopag M4 (Glucuronide Conjugate) [cytosol] | several | - | 1266066.3.1411_58.peg | -
beta-glucuronidase reaction product export Eltrombopag | Eltrombopag [cytosol] → Eltrombopag [extracellular space] | several | - | - | -
beta-glucuronidase reaction product export estradiol | Estradiol c [cytosol] → Estradiol c [extracellular space] | several | - | - | -
Transport of estradiol-17-glucuronide | 17beta-estradiol 3-glucosiduronic acid [extracellular space] → 17beta-estradiol 3-glucosiduronic acid [cytosol] | several | - | 1266066.3.1411_58.peg | -
beta-glucuronidase reaction product export estriol | Estriol c [cytosol] → Estriol c [extracellular space] | several | - | - | -
beta-glucuronidase reaction product export estrone | Estrone cytosol [cytosol] → Estrone cytosol [extracellular space] | several | - | - | -
Transport of Estrone-3-glucuronide | estrone 3-glucosiduronic acid [extracellular space] → estrone 3-glucosiduronic acid [cytosol] | several | - | 1266066.3.1411_58.peg | -
ethanol reversible transport via proton symport | Ethanol [extracellular space] + H+ [extracellular space] ⇌ Ethanol [cytosol] + H+ [cytosol] | several | - | - | -
transport of D-Glucuronate Ezetimibe Glucuronide | Ezetimibe Glucuronide [extracellular space] → Ezetimibe Glucuronide [cytosol] | several | - | 1266066.3.1411_58.peg | -
beta-glucuronidase reaction product export Ezetimibe | Ezetimibe [cytosol] → Ezetimibe [extracellular space] | several | - | - | -
iron (II) transport via ABC system | ATP [cytosol] + Fe2+ [extracellular space] + H2O [cytosol] → ADP [cytosol] + Fe2+ [cytosol] + H+ [cytosol] + phosphate [cytosol] | several | - | - | -
iron (III) transport via ABC system | ATP [cytosol] + Fe3+ [extracellular space] + H2O [cytosol] → ADP [cytosol] + Fe3+ [cytosol] + H+ [cytosol] + phosphate [cytosol] | several | 3.6.3.30 | - | -
Ferrichrome transport via ABC module | ATP [cytosol] + Ferrichrome [extracellular space] + H2O [cytosol] → ADP [cytosol] + Ferrichrome [cytosol] + H+ [cytosol] + phosphate [cytosol] | several | - | (unknown gene and GBS90503_RS07380 and unknown genes and (GBS90503_RS07140 or GBS90503_RS07370)) | -
iron (III) dicitrate transport via ABC system | ATP [cytosol] + 2 Citrate [extracellular space] + Fe3+ [extracellular space] + H2O [cytosol] → ADP [cytosol] + 2 Citrate [cytosol] + Fe3+ [cytosol] + H+ [cytosol] + phosphate [cytosol] | several | - | GBS90503_RS07365 | -
Folate Transport by ABCa11 | ATP [cytosol] + Folate [cytosol] + H2O [cytosol] → ADP [cytosol] + Folate [extracellular space] + H+ [cytosol] + phosphate [cytosol] | several | - | 1266066.3.1850_26.peg or 1266066.3.1851_27.peg or 1266066.3.1852_27.peg | -
formate transport via diffusion | Formate [extracellular space] ⇌ Formate [cytosol] | several | - | - | -
D-fructose transport via PEP:Pyr PTS | D-Fructose [extracellular space] + Phosphoenolpyruvate [cytosol] → D-Fructose 1-phosphate [cytosol] + Pyruvate [cytosol] | several | - | GBS90503_RS04390 and GBS90503_RS04390 and GBS90503_RS04390 and unknown gene and GBS90503_RS06430 | -
transport of D-Glucuronate fluvstatin-glucuronide | fluvstatin-glucuronide [extracellular space] → fluvstatin-glucuronide [cytosol] | several | - | 1266066.3.1411_58.peg | -
transport of D-Glucuronate des-isopropyl-dihydro-fluvastatin-tetranor-glucuronide | des-isopropyl-dihydro-fluvastatin-tetranor-glucuronide [extracellular space] → des-isopropyl-dihydro-fluvastatin-tetranor-glucuronide [cytosol] | several | - | 1266066.3.1411_58.peg | -
beta-glucuronidase reaction product export des-isopropyl-dihydro-fluvastatin-tetranor | des-isopropyl-dihydro-fluvastatin-tetranor [cytosol] → des-isopropyl-dihydro-fluvastatin-tetranor [extracellular space] | several | - | - | -
beta-glucuronidase reaction product export fluvastatin | fluvastatin [cytosol] → fluvastatin [extracellular space] | several | - | - | -
Galactitol transport via PEP:Pyr PTS | galactitol [extracellular space] + Phosphoenolpyruvate [cytosol] → Galactitol 1-phosphate [cytosol] + Pyruvate [cytosol] | several | - | GBS90503_RS06430 and (GBS90503_RS03810 or GBS90503_RS03825 or GBS90503_RS10510) and unknown gene and (GBS90503_RS03830 or GBS90503_RS03805) and GBS90503_RS03815 | -
D-galactose transport via ABC system | ATP [cytosol] + D-Galactose [extracellular space] + H2O [cytosol] → ADP [cytosol] + D-Galactose [cytosol] + H+ [cytosol] + phosphate [cytosol] | several | 3.6.3.17 | - | -
D-glucosamine transport via PEP:Pyr PTS | D-Glucosamine [extracellular space] + Phosphoenolpyruvate [cytosol] → D-Glucosamine 6-phosphate [cytosol] + Pyruvate [cytosol] | several | - | unknown gene and GBS90503_RS06430 | -
gbbtn[c] ABC transport | ATP [cytosol] + gamma-butyrobetaine [extracellular space] + H2O [cytosol] → ADP [cytosol] + gamma-butyrobetaine [cytosol] + H+ [cytosol] + phosphate [cytosol] | several | - | GBS90503_RS10540 and GBS90503_RS10535 and GBS90503_RS10540 | -
Glycoaldehydye reversible transport | glycolaldehyde [extracellular space] ⇌ glycolaldehyde [cytosol] | several | - | - | -
transport of D-Glucuronate glucuronide-conjugate of 3-methoxy-acetaminophen | glucuronide-conjugate of 3-methoxy-acetaminophen [extracellular space] → glucuronide-conjugate of 3-methoxy-acetaminophen [cytosol] | several | - | 1266066.3.1411_58.peg | -
glucuronate transport in via proton symport | D-glucuronate [extracellular space] + H+ [extracellular space] ⇌ D-glucuronate [cytosol] + H+ [cytosol] | several | - | - | -
D-glucose transport via ABC system | ATP [cytosol] + D-glucose [extracellular space] + H2O [cytosol] → ADP [cytosol] + D-glucose [cytosol] + H+ [cytosol] + phosphate [cytosol] | several | 3.6.3.17 | (GBS90503_RS03790 and unknown genes or GBS90503_RS04625 | -
D-glucose transport via PEP:Pyr PTS | D-glucose [extracellular space] + Phosphoenolpyruvate [cytosol] → D-Glucose 6-phosphate [cytosol] + Pyruvate [cytosol] | several | - | unknown genes and GBS90503_RS06430 and unknown genes or (GBS90503_RS06635 and GBS90503_RS06635) | -
transport of D-Glucuronate Galantamine Glucuronide | Galantamine Glucuronide [extracellular space] → Galantamine Glucuronide [cytosol] | several | - | 1266066.3.1411_58.peg | -
beta-glucuronidase reaction product export Galantamine | Galantamine [cytosol] → Galantamine [extracellular space] | several | - | - | -
Glycyl-L-asparagine transport via ABC system | ATP [cytosol] + Glycyl-L-asparagine [extracellular space] + H2O [cytosol] → ADP [cytosol] + Glycyl-L-asparagine [cytosol] + H+ [cytosol] + phosphate [cytosol] | several | - | GBS90503_RS09050 or (GBS90503_RS05735 or GBS90503_RS09060) or (GBS90503_RS09055 or GBS90503_RS05740) or GBS90503_RS09070 | -
Glycyl-L-aspartate transport via ABC system | ATP [cytosol] + Glycyl-L-aspartate [extracellular space] + H2O [cytosol] → ADP [cytosol] + Glycyl-L-aspartate [cytosol] + H+ [cytosol] + phosphate [cytosol] | several | - | GBS90503_RS09050 or (GBS90503_RS05735 or GBS90503_RS09060) or (GBS90503_RS09055 or GBS90503_RS05740) or GBS90503_RS09070 | -
Glycine betaine transport via ABC system | ATP [cytosol] + glycine betaine [extracellular space] + H2O [cytosol] → ADP [cytosol] + glycine betaine [cytosol] + H+ [cytosol] + phosphate [cytosol] | several | - | (GBS90503_RS10535 and GBS90503_RS10540 and GBS90503_RS10540) or GBS90503_RS03135 or GBS90503_RS10535 | -
Glycine betaine transport via proton symport, reversible | glycine betaine [extracellular space] + H+ [extracellular space] ⇌ glycine betaine [cytosol] + H+ [cytosol] | several | - | GBS90503_RS10155 | -
glycerol-3-phosphate transport in via proton symport irreversible | Glycerol 3-phosphate [extracellular space] + H+ [extracellular space] → Glycerol 3-phosphate [cytosol] + H+ [cytosol] | several | - | GBS90503_RS04255 | -
Gly-Cys ABC transporter | ATP [cytosol] + Gly-Cys [extracellular space] + H2O [cytosol] → ADP [cytosol] + Gly-Cys [cytosol] + H+ [cytosol] + phosphate [cytosol] | several | - | GBS90503_RS09050 or (GBS90503_RS09060 or GBS90503_RS05735) or (GBS90503_RS09055 or GBS90503_RS05740) or GBS90503_RS09070 | -
Glycerol Transport via Channel | Glycerol [cytosol] ⇌ Glycerol [extracellular space] | several | - | GBS90503_RS05110 or GBS90503_RS09840 | -
Glycyl-L-glutamine transport via ABC system | ATP [cytosol] + Glycyl-L-glutamine [extracellular space] + H2O [cytosol] → ADP [cytosol] + Glycyl-L-glutamine [cytosol] + H+ [cytosol] + phosphate [cytosol] | several | - | GBS90503_RS09050 or (GBS90503_RS09060 or GBS90503_RS05735) or (GBS90503_RS05740 or GBS90503_RS09055) or GBS90503_RS09070 | -
Glycyl-L-glutamate transport via ABC system | ATP [cytosol] + Glycyl-L-glutamate [extracellular space] + H2O [cytosol] → ADP [cytosol] + Glycyl-L-glutamate [cytosol] + H+ [cytosol] + phosphate [cytosol] | several | - | GBS90503_RS09050 or (GBS90503_RS05735 or GBS90503_RS09060) or (GBS90503_RS05740 or GBS90503_RS09055) or GBS90503_RS09070 | -
Transport of Glycylleucine by the Apical Pept1 Amino Acid Transporters | Glycylleucine [extracellular space] + H+ [extracellular space] → Glycylleucine [cytosol] + H+ [cytosol] | several | - | GBS90503_RS09050 or (GBS90503_RS09060 or GBS90503_RS05735) or (GBS90503_RS09055 or GBS90503_RS05740) or GBS90503_RS09070 | -
Glycyl-L-methionine transport via ABC system | ATP [cytosol] + Glycyl-L-methionine [extracellular space] + H2O [cytosol] → ADP [cytosol] + Glycyl-L-methionine [cytosol] + H+ [cytosol] + phosphate [cytosol] | several | - | GBS90503_RS09050 or (GBS90503_RS05735 or GBS90503_RS09060) or (GBS90503_RS05740 or GBS90503_RS09055) or GBS90503_RS09070 | -
Glycyl-L-phenylalanine transport via ABC system | ATP [cytosol] + Glycylphenylalanine [extracellular space] + H2O [cytosol] → ADP [cytosol] + Glycylphenylalanine [cytosol] + H+ [cytosol] + phosphate [cytosol] | several | - | GBS90503_RS09050 or (GBS90503_RS05735 or GBS90503_RS09060) or (GBS90503_RS09055 or GBS90503_RS05740) or GBS90503_RS09070 | -
Glycyl-L-proline transport via ABC system | ATP [cytosol] + Glycylproline [extracellular space] + H2O [cytosol] → ADP [cytosol] + Glycylproline [cytosol] + H+ [cytosol] + phosphate [cytosol] | several | - | GBS90503_RS09050 or (GBS90503_RS05735 or GBS90503_RS09060) or (GBS90503_RS09055 or GBS90503_RS05740) or GBS90503_RS09070 | -
Glycyl-L-tyrosine transport via ABC system | ATP [cytosol] + Glycyl-L-tyrosine [extracellular space] + H2O [cytosol] → ADP [cytosol] + Glycyl-L-tyrosine [cytosol] + H+ [cytosol] + phosphate [cytosol] | several | - | GBS90503_RS09050 or (GBS90503_RS09060 or GBS90503_RS05735) or (GBS90503_RS05740 or GBS90503_RS09055) or GBS90503_RS09070 | -
transport of D-Glucuronate Gemfibrozil 1-O-Beta-Glucuronide | Gemfibrozil 1-O-Beta-Glucuronide [extracellular space] → Gemfibrozil 1-O-Beta-Glucuronide [cytosol] | several | - | 1266066.3.1411_58.peg | -
transport of D-Glucuronate M3 Glucuronide | M3 Glucuronide [extracellular space] → M3 Glucuronide [cytosol] | several | - | 1266066.3.1411_58.peg | -
beta-glucuronidase reaction product export Gemfibrozil M3 (Benzoic Acid Metabolite) | Gemfibrozil M3 (Benzoic Acid Metabolite) [cytosol] → Gemfibrozil M3 (Benzoic Acid Metabolite) [extracellular space] | several | - | - | -
transport of D-Glucuronate M2 Glucuronide | M2 Glucuronide [extracellular space] → M2 Glucuronide [cytosol] | several | - | 1266066.3.1411_58.peg | -
beta-glucuronidase reaction product export Gemfibrozil M2 (Benzyl Alcohol Metabolite) | Gemfibrozil M2 (Benzyl Alcohol Metabolite) [cytosol] → Gemfibrozil M2 (Benzyl Alcohol Metabolite) [extracellular space] | several | - | - | -
transport of D-Glucuronate M1 Glucuronide | M1 Glucuronide [extracellular space] → M1 Glucuronide [cytosol] | several | - | 1266066.3.1411_58.peg | -
beta-glucuronidase reaction product export Gemfibrozil M1 (4-Ring Hydroxylated Metabolite) | Gemfibrozil M1 (4-Ring Hydroxylated Metabolite) [cytosol] → Gemfibrozil M1 (4-Ring Hydroxylated Metabolite) [extracellular space] | several | - | - | -
beta-glucuronidase reaction product export Gemfibrozil | Gemfibrozil [cytosol] → Gemfibrozil [extracellular space] | several | - | - | -
transport of D-Glucuronate glucuronide-thiomethyl-acetaminophen conjugate | glucuronide-thiomethyl-acetaminophen conjugate [extracellular space] → glucuronide-thiomethyl-acetaminophen conjugate [cytosol] | several | - | 1266066.3.1411_58.peg | -
H2O Transport via Diffusion | H2O [extracellular space] ⇌ H2O [cytosol] | several | - | - | -
Heme transport via ABC system | ATP [cytosol] + H2O [cytosol] + Protoheme [extracellular space] → ADP [cytosol] + H+ [cytosol] + Protoheme [cytosol] + phosphate [cytosol] | several | 3.6.3.41 | - | -
Transport of L-Histidine by Y+ Transporter | L-histidine [cytosol] ⇌ L-histidine [extracellular space] | several | - | 1266066.3.1204_16.peg | -
Hydroxymethylpyrimidine transport via ABC | 4-Amino-5-hydroxymethyl-2-methylpyrimidine [extracellular space] + ATP [cytosol] + H2O [cytosol] → 4-Amino-5-hydroxymethyl-2-methylpyrimidine [cytosol] + ADP [cytosol] + H+ [cytosol] + phosphate [cytosol] | several | - | 1266066.3.757_26.peg or 1266066.3.758_29.peg or 1266066.3.759_28.peg | -
transport of D-Glucuronate Hesperetin 3 7-Diglucuronide | Hesperetin 3,7-Diglucuronide [extracellular space] → Hesperetin 3,7-Diglucuronide [cytosol] | several | - | 1266066.3.1411_58.peg | -
transport of D-Glucuronate Hesperetin 3-O-Glucuronide 7-Sulfate | Hesperetin 3-O-Glucuronide 7-Sulfate [extracellular space] → Hesperetin 3-O-Glucuronide 7-Sulfate [cytosol] | several | - | 1266066.3.1411_58.peg | -
beta-glucuronidase reaction product export Hesperetin 3-O-Sulfate | Hesperetin 3-O-Sulfate [cytosol] → Hesperetin 3-O-Sulfate [extracellular space] | several | - | - | -
transport of D-Glucuronate Hesperetin 7-O-Glucuronide 3-Sulfate | Hesperetin 7-O-Glucuronide 3-Sulfate [extracellular space] → Hesperetin 7-O-Glucuronide 3-Sulfate [cytosol] | several | - | 1266066.3.1411_58.peg | -
beta-glucuronidase reaction product export Hesperetin 7-O-Sulfate | Hesperetin 7-O-Sulfate [cytosol] → Hesperetin 7-O-Sulfate [extracellular space] | several | - | - | -
beta-glucuronidase reaction product export Hesperetin | Hesperetin [cytosol] → Hesperetin [extracellular space] | several | - | - | -
transport of D-Glucuronate ibuprofen acyl glucuronide | ibuprofen acyl glucuronide [extracellular space] → ibuprofen acyl glucuronide [cytosol] | several | - | 1266066.3.1411_58.peg | -
beta-glucuronidase reaction product export ibuprofen-S | ibuprofen-S [cytosol] → ibuprofen-S [extracellular space] | several | - | - | -
L-isoleucine transport via ABC system | ATP [cytosol] + H2O [cytosol] + L-isoleucine [extracellular space] → ADP [cytosol] + H+ [cytosol] + L-isoleucine [cytosol] + phosphate [cytosol] | several | - | 1266066.3.491_24.peg or 1266066.3.492_25.peg or 1266066.3.493_26.peg or 1266066.3.494_23.peg or 1266066.3.495_22.peg | -
L-isoleucine reversible transport via proton symport | H+ [extracellular space] + L-isoleucine [extracellular space] ⇌ H+ [cytosol] + L-isoleucine [cytosol] | several | - | GBS90503_RS09910 | -
Transport of L-Isoleucine  via Sodium Symport | L-isoleucine [extracellular space] + Sodium [extracellular space] → L-isoleucine [cytosol] + Sodium [cytosol] | several | - | 1266066.3.1268_27.peg or 1266066.3.1269_27.peg or 1266066.3.236_27.peg | -
transport of D-Glucuronate Indomethacin Glucuronide | Indomethacin Glucuronide [extracellular space] → Indomethacin Glucuronide [cytosol] | several | - | 1266066.3.1411_58.peg | -
beta-glucuronidase reaction product export Indomethacin | Indomethacin [cytosol] → Indomethacin [extracellular space] | several | - | - | -
transport of D-Glucuronate Indanyl Glucuronide M1 | Indanyl Glucuronide M1 [extracellular space] → Indanyl Glucuronide M1 [cytosol] | several | - | 1266066.3.1411_58.peg | -
beta-glucuronidase reaction product export Indinavir | Indinavir [cytosol] → Indinavir [extracellular space] | several | - | - | -
transport of D-Glucuronate Isosorbide 5-Mononitrate 2-Beta-D-Glucuronide | Isosorbide 5-Mononitrate 2-Beta-D-Glucuronide [extracellular space] → Isosorbide 5-Mononitrate 2-Beta-D-Glucuronide [cytosol] | several | - | 1266066.3.1411_58.peg | -
beta-glucuronidase reaction product export Isosorbide 5-Mononitrate | Isosorbide 5-Mononitrate [cytosol] → Isosorbide 5-Mononitrate [extracellular space] | several | - | - | -
transport of D-Glucuronate Ketoprofen Glucuronide | Ketoprofen Glucuronide [extracellular space] → Ketoprofen Glucuronide [cytosol] | several | - | 1266066.3.1411_58.peg | -
beta-glucuronidase reaction product export Ketoprofen (2-(3-Benzoylphenyl)Propionic Acid) | Ketoprofen (2-(3-Benzoylphenyl)Propionic Acid) [cytosol] → Ketoprofen (2-(3-Benzoylphenyl)Propionic Acid) [extracellular space] | several | - | - | -
L-leucine transport via ABC system | ATP [cytosol] + H2O [cytosol] + L-leucine [extracellular space] → ADP [cytosol] + H+ [cytosol] + L-leucine [cytosol] + phosphate [cytosol] | several | - | 1266066.3.491_24.peg or 1266066.3.492_25.peg or 1266066.3.493_26.peg or 1266066.3.494_23.peg or 1266066.3.495_22.peg | -
L-leucine reversible transport via proton symport | H+ [extracellular space] + L-leucine [extracellular space] ⇌ H+ [cytosol] + L-leucine [cytosol] | several | - | GBS90503_RS09910 | -
Transport of L-Leucine via Sodium Symport | L-leucine [extracellular space] + Sodium [extracellular space] → L-leucine [cytosol] + Sodium [cytosol] | several | - | 1266066.3.1268_27.peg or 1266066.3.1269_27.peg or 1266066.3.236_27.peg | -
beta-glucuronidase reaction product export Losartan-E3174/ losartan-M6 | Losartan-E3174/ losartan-M6 [cytosol] → Losartan-E3174/ losartan-M6 [extracellular space] | several | - | - | -
transport of D-Glucuronate Losartan-N1-glucuronide | Losartan-N1-glucuronide [extracellular space] → Losartan-N1-glucuronide [cytosol] | several | - | 1266066.3.1411_58.peg | -
transport of D-Glucuronate Losartan-M4 (glucuronide derivative) | Losartan-M4 (glucuronide derivative) [extracellular space] → Losartan-M4 (glucuronide derivative) [cytosol] | several | - | 1266066.3.1411_58.peg | -
transport of D-Glucuronate Losartan-N2-glucuronide / Losartan-M7 | Losartan-N2-glucuronide / Losartan-M7 [extracellular space] → Losartan-N2-glucuronide / Losartan-M7 [cytosol] | several | - | 1266066.3.1411_58.peg | -
beta-glucuronidase reaction product export Losartan | Losartan [cytosol] → Losartan [extracellular space] | several | - | - | -
L-lysine reversible transport via proton symport | H+ [extracellular space] + L-lysine [extracellular space] ⇌ H+ [cytosol] + L-lysine [cytosol] | several | - | 1266066.3.420_25.peg | -
L-Lactate Reversible Transport via Proton Symport | H+ [extracellular space] + L-lactate [extracellular space] ⇌ H+ [cytosol] + L-lactate [cytosol] | several | - | - | -
maltohexaose transport via ABC system | ATP [cytosol] + H2O [cytosol] + Maltohexaose [extracellular space] → ADP [cytosol] + H+ [cytosol] + Maltohexaose [cytosol] + phosphate [cytosol] | several | - | GBS90503_RS04230 or GBS90503_RS04225 or GBS90503_RS04235 | -
Maltotriose transport via ABC system | ATP [cytosol] + H2O [cytosol] + maltotriose [extracellular space] → ADP [cytosol] + H+ [cytosol] + maltotriose [cytosol] + phosphate [cytosol] | several | 3.6.3 | GBS90503_RS04230 and unknown gene and GBS90503_RS04225 and GBS90503_RS04235 | -
maltose transport via ABC system | ATP [cytosol] + H2O [cytosol] + Maltose [extracellular space] → ADP [cytosol] + H+ [cytosol] + Maltose [cytosol] + phosphate [cytosol] | several | 3.6.3.19 | unknown genes and GBS90503_RS03790) or GBS90503_RS04625 or (GBS90503_RS04230 and GBS90503_RS04225 and GBS90503_RS04235) | -
maltose transport via PEP:Pyr PTS | Maltose [extracellular space] + Phosphoenolpyruvate [cytosol] → Maltose 6-phosphate [cytosol] + Pyruvate [cytosol] | several | - | unknown gene and GBS90503_RS06635 and GBS90503_RS06635 and GBS90503_RS06430 | -
mannotriose transport via ABC transporter | ATP [cytosol] + H2O [cytosol] + mannotriose (beta-1,4) [extracellular space] → ADP [cytosol] + H+ [cytosol] + mannotriose (beta-1,4) [cytosol] + phosphate [cytosol] | several | - | - | -
D-mannose transport via PEP:Pyr PTS | D-Mannose [extracellular space] + Phosphoenolpyruvate [cytosol] → D-Mannose 6-phosphate [cytosol] + Pyruvate [cytosol] | several | - | (GBS90503_RS03610 or GBS90503_RS06680) or (GBS90503_RS06430 and GBS90503_RS03605 and GBS90503_RS03600 and unknown gene and GBS90503_RS03600) | -
transport of D-Glucuronate Midazolam-glucuronide | Midazolam-Glucuronide [extracellular space] → Midazolam-Glucuronide [cytosol] | several | - | 1266066.3.1411_58.peg | -
transport of D-Glucuronate Midazolam Glucuronide | Midazolam Glucuronide [extracellular space] → Midazolam Glucuronide [cytosol] | several | - | 1266066.3.1411_58.peg | -
beta-glucuronidase reaction product export Midazolam | Midazolam [cytosol] → Midazolam [extracellular space] | several | - | - | -
L-methionyl-L-alanine transport via ABC system | ATP [cytosol] + H2O [cytosol] + L-methionyl-L-alanine [extracellular space] → ADP [cytosol] + H+ [cytosol] + L-methionyl-L-alanine [cytosol] + phosphate [cytosol] | several | - | GBS90503_RS09050 or (GBS90503_RS09060 or GBS90503_RS05735) or (GBS90503_RS09055 or GBS90503_RS05740) or GBS90503_RS09070 | -
D-methionine transport via ABC system | ATP [cytosol] + H2O [cytosol] + D-Methionine [extracellular space] → ADP [cytosol] + H+ [cytosol] + D-Methionine [cytosol] + phosphate [cytosol] | several | - | (GBS90503_RS05300 or GBS90503_RS09885 or GBS90503_RS10810) and unknown gene and (GBS90503_RS09900 or GBS90503_RS10815) | -
L-methionine S-oxide transport via ABC system | ATP [cytosol] + H2O [cytosol] + L-Methionine Sulfoxide [extracellular space] → ADP [cytosol] + H+ [cytosol] + L-Methionine Sulfoxide [cytosol] + phosphate [cytosol] | several | - | unknown gene and (GBS90503_RS10810 or GBS90503_RS09885 or GBS90503_RS05300) and (GBS90503_RS10815 or GBS90503_RS09900) | -
L-methionine R-oxide transport via ABC system | ATP [cytosol] + H2O [cytosol] + L-methionine-R-sulfoxide [extracellular space] → ADP [cytosol] + H+ [cytosol] + L-methionine-R-sulfoxide [cytosol] + phosphate [cytosol] | several | - | (GBS90503_RS05300 or GBS90503_RS10810 or GBS90503_RS09885) and unknown gene and (GBS90503_RS10815 or GBS90503_RS09900) | -
L-methionine transport via ABC system | ATP [cytosol] + H2O [cytosol] + L-methionine [extracellular space] → ADP [cytosol] + H+ [cytosol] + L-methionine [cytosol] + phosphate [cytosol] | several | - | 1266066.3.1343_25.peg or 1266066.3.1358_23.peg or 1266066.3.17_23.peg or 1266066.3.1700_23.peg or 1266066.3.18_24.peg or 1266066.3.19_25.peg or 1266066.3.231_28.peg or 1266066.3.232_27.peg or 1266066.3.233_27.peg or 1266066.3.234_26.peg or 1266066.3.239_23.peg or 1266066.3.241_25.peg or 1266066.3.376_23.peg | -
transport of D-Glucuronate Misonidazole Glucuronide | Misonidazole Glucuronide [extracellular space] → Misonidazole Glucuronide [cytosol] | several | - | 1266066.3.1411_58.peg | -
beta-glucuronidase reaction product export Misonidazole | Misonidazole [cytosol] → Misonidazole [extracellular space] | several | - | - | -
mannitol transport via PEP:Pyr PTS | D-Mannitol [extracellular space] + Phosphoenolpyruvate [cytosol] → D-Mannitol 1-phosphate [cytosol] + Pyruvate [cytosol] | several | - | GBS90503_RS06430 and unknown genes | -
manganese transport via ABC system | ATP [cytosol] + H2O [cytosol] + Mn2+ [extracellular space] → ADP [cytosol] + H+ [cytosol] + Mn2+ [cytosol] + phosphate [cytosol] | several | 3.6.3.35 | GBS90503_RS05675 and GBS90503_RS05670 and GBS90503_RS05680 and unknown gene | -
manganese transport in via proton symport | H+ [extracellular space] + Mn2+ [extracellular space] → H+ [cytosol] + Mn2+ [cytosol] | several | - | GBS90503_RS05530 | -
transport of D-Glucuronate Morphine 3-Glucuronide | Morphine 3-Glucuronide [extracellular space] → Morphine 3-Glucuronide [cytosol] | several | - | 1266066.3.1411_58.peg | -
transport of D-Glucuronate Morphine 6-Glucuronide | Morphine 6-Glucuronide [extracellular space] → Morphine 6-Glucuronide [cytosol] | several | - | 1266066.3.1411_58.peg | -
beta-glucuronidase reaction product export Morphine | Morphine [cytosol] → Morphine [extracellular space] | several | - | - | -
transport of D-Glucuronate Metronidazole Beta-D-Glucuronide | Metronidazole Beta-D-Glucuronide [extracellular space] → Metronidazole Beta-D-Glucuronide [cytosol] | several | - | 1266066.3.1411_58.peg | -
beta-glucuronidase reaction product export Metronidazole | Metronidazole [cytosol] → Metronidazole [extracellular space] | several | - | - | -
Nicotinic acid transport in via ABC transporter | ATP [cytosol] + H2O [cytosol] + Nicotinate [extracellular space] → ADP [cytosol] + H+ [cytosol] + Nicotinate [cytosol] + phosphate [cytosol] | several | - | 1266066.3.203.peg | -